One subsystem of mbry_add_from_modelseed_4 (xinlia/BuildGEM), a genome-scale metabolic model of Methylocystis bryophila: 4 reactions.
The model file names no subsystems; reactions are grouped by the subsystem or pathway that their identifiers have in BiGG, VMH, KEGG or MetaCyc, so a group may be only a fragment of its pathway.

- ATP + CoA + Acetoacetate -> PPi + AMP + H+ + Acetoacetyl-CoA in the cytosol. Acetoacetate:CoA ligase (AMP-forming) (EC 6.2.1.16), no gene assigned.
- (R)-3-Hydroxybutanoyl-CoA <-> Poly-beta-hydroxybutyrate + CoA in the cytosol. R04254 (EC 2.3.1.-), no gene assigned.
- H2O + Poly-beta-hydroxybutyrate <-> (R)-3-((R)-3-Hydroxybutanoyloxy)butanoate + ((R)-3-Hydroxybutanoyl)(n-2) + H+ in the cytosol. rxn06858 (EC 3.1.1.75), no gene assigned.
- Acetate + Butyryl-CoA <-> Acetyl-CoA + Butyrate in the cytosol. Butanoyl-CoA:acetate CoA-transferase (EC 2.8.3.8), no gene assigned.

Subsystem: Butanoate metabolism